A KEGG organism pathway
Organism: Corynebacterium phocae (Prokaryotes > Bacteria > Actinomycetota > Corynebacterium)
Derived from the reference map by orthology, which does not show that the pathway is active here.

Reaction sequence 1
1) Pyruvate => (S)-2-Acetolactate. (S)-2-Acetolactate + CO2 <=> 2 Pyruvate (R00226, EC 2.2.1.6). Catalysed by acetolactate synthase I/II/III large subunit: CPHO_07265; acetolactate synthase I/III small subunit: CPHO_07260.
2) (S)-2-Acetolactate <=> 3-Hydroxy-3-methyl-2-oxobutanoic acid (R05071, EC 1.1.1.86). Catalysed by ketol-acid reductoisomerase: CPHO_07255.
3) 3-Hydroxy-3-methyl-2-oxobutanoic acid => (R)-2,3-Dihydroxy-3-methylbutanoate. (R)-2,3-Dihydroxy-3-methylbutanoate + NADP+ <=> 3-Hydroxy-3-methyl-2-oxobutanoic acid + NADPH + H+ (R04440, EC 1.1.1.86). Catalysed by ketol-acid reductoisomerase: CPHO_07255.
Alternative to steps 2-3: (S)-2-Acetolactate => (R)-2,3-Dihydroxy-3-methylbutanoate. (R)-2,3-Dihydroxy-3-methylbutanoate + NADP+ <=> (S)-2-Acetolactate + NADPH + H+ (R04439, EC 1.1.1.86). Catalysed by ketol-acid reductoisomerase: CPHO_07255.
4) (R)-2,3-Dihydroxy-3-methylbutanoate => 3-Methyl-2-oxobutanoic acid. (R)-2,3-Dihydroxy-3-methylbutanoate <=> 3-Methyl-2-oxobutanoic acid + H2O (R04441, EC 4.2.1.9). Catalysed by dihydroxy-acid dehydratase: CPHO_07275.
5) 3-Methyl-2-oxobutanoic acid <=> L-Valine. L-Valine + 2-Oxoglutarate <=> 3-Methyl-2-oxobutanoic acid + L-Glutamate (R01214, EC 2.6.1.42). Catalysed by branched-chain amino acid aminotransferase: CPHO_04060.
6) New starting compound: 2-Oxobutanoate => (S)-2-Aceto-2-hydroxybutanoate. Pyruvate + 2-Oxobutanoate <=> (S)-2-Aceto-2-hydroxybutanoate + CO2 (R08648, EC 2.2.1.6). Catalysed by acetolactate synthase I/II/III large subunit: CPHO_07265; acetolactate synthase I/III small subunit: CPHO_07260.
7) (S)-2-Aceto-2-hydroxybutanoate <=> (R)-3-Hydroxy-3-methyl-2-oxopentanoate (R05069, EC 1.1.1.86). Catalysed by ketol-acid reductoisomerase: CPHO_07255.
8) (R)-3-Hydroxy-3-methyl-2-oxopentanoate => (R)-2,3-Dihydroxy-3-methylpentanoate. (R)-2,3-Dihydroxy-3-methylpentanoate + NADP+ <=> (R)-3-Hydroxy-3-methyl-2-oxopentanoate + NADPH + H+ (R05068, EC 1.1.1.86). Catalysed by ketol-acid reductoisomerase: CPHO_07255.
9) (R)-2,3-Dihydroxy-3-methylpentanoate => (S)-3-Methyl-2-oxopentanoic acid. (R)-2,3-Dihydroxy-3-methylpentanoate <=> (S)-3-Methyl-2-oxopentanoic acid + H2O (R05070, EC 4.2.1.9). Catalysed by dihydroxy-acid dehydratase: CPHO_07275.
10) (S)-3-Methyl-2-oxopentanoic acid <=> L-Isoleucine. L-Isoleucine + 2-Oxoglutarate <=> (S)-3-Methyl-2-oxopentanoic acid + L-Glutamate (R02199, EC 2.6.1.42). Catalysed by branched-chain amino acid aminotransferase: CPHO_04060.

Reaction sequence 2
1) L-Aspartate => 4-Phospho-L-aspartate. ATP + L-Aspartate <=> ADP + 4-Phospho-L-aspartate (R00480, EC 2.7.2.4). Catalysed by aspartate kinase: CPHO_01025.
2) 4-Phospho-L-aspartate => L-Aspartate 4-semialdehyde. L-Aspartate 4-semialdehyde + Orthophosphate + NADP+ <=> 4-Phospho-L-aspartate + NADPH + H+ (R02291, EC 1.2.1.11). Catalysed by aspartate-semialdehyde dehydrogenase: CPHO_01030.
3) L-Aspartate 4-semialdehyde => (2S,4S)-4-Hydroxy-2,3,4,5-tetrahydrodipicolinate. L-Aspartate 4-semialdehyde + Pyruvate <=> (2S,4S)-4-Hydroxy-2,3,4,5-tetrahydrodipicolinate + H2O (R10147, EC 4.3.3.7). Catalysed by 4-hydroxy-tetrahydrodipicolinate synthase: CPHO_04320, CPHO_04975.
4) (2S,4S)-4-Hydroxy-2,3,4,5-tetrahydrodipicolinate => 2,3,4,5-Tetrahydrodipicolinate. 2,3,4,5-Tetrahydrodipicolinate + NAD+ + H2O <=> (2S,4S)-4-Hydroxy-2,3,4,5-tetrahydrodipicolinate + NADH + H+ (R04198, EC 1.17.1.8). Catalysed by 4-hydroxy-tetrahydrodipicolinate reductase: CPHO_04965. Alternatively: 2,3,4,5-Tetrahydrodipicolinate + NADP+ + H2O <=> (2S,4S)-4-Hydroxy-2,3,4,5-tetrahydrodipicolinate + NADPH + H+ (R04199, EC 1.17.1.8). Catalysed by 4-hydroxy-tetrahydrodipicolinate reductase: CPHO_04965.
5) 2,3,4,5-Tetrahydrodipicolinate => N-Succinyl-2-L-amino-6-oxoheptanedioate. Succinyl-CoA + 2,3,4,5-Tetrahydrodipicolinate + H2O <=> CoA + N-Succinyl-2-L-amino-6-oxoheptanedioate (R04365, EC 2.3.1.117). Catalysed by 2,3,4,5-tetrahydropyridine-2,6-dicarboxylate N-succinyltransferase: CPHO_07880.
6) N-Succinyl-2-L-amino-6-oxoheptanedioate => N-Succinyl-LL-2,6-diaminoheptanedioate. N-Succinyl-LL-2,6-diaminoheptanedioate + 2-Oxoglutarate <=> N-Succinyl-2-L-amino-6-oxoheptanedioate + L-Glutamate (R04475, EC 2.6.1.17). Catalysed by acetylornithine/N-succinyldiaminopimelate aminotransferase: argD (CPHO_06425).
7) N-Succinyl-LL-2,6-diaminoheptanedioate => LL-2,6-Diaminoheptanedioate. N-Succinyl-LL-2,6-diaminoheptanedioate + H2O <=> Succinate + LL-2,6-Diaminoheptanedioate (R02734, EC 3.5.1.18). Catalysed by succinyl-diaminopimelate desuccinylase: CPHO_07870.
8) LL-2,6-Diaminoheptanedioate <=> meso-2,6-Diaminoheptanedioate (R02735, EC 5.1.1.7). Catalysed by diaminopimelate epimerase: CPHO_05105.
9) meso-2,6-Diaminoheptanedioate => L-Lysine. meso-2,6-Diaminoheptanedioate <=> L-Lysine + CO2 (R00451, EC 4.1.1.20). Catalysed by diaminopimelate decarboxylase: CPHO_07640.

Reaction sequence 3
1) 5-Phospho-alpha-D-ribose 1-diphosphate => 1-(5-Phospho-D-ribosyl)-ATP. 1-(5-Phospho-D-ribosyl)-ATP + Diphosphate <=> ATP + 5-Phospho-alpha-D-ribose 1-diphosphate (R01071, EC 2.4.2.17). Catalysed by ATP phosphoribosyltransferase: CPHO_06045.
2) 1-(5-Phospho-D-ribosyl)-ATP => Phosphoribosyl-AMP. 1-(5-Phospho-D-ribosyl)-ATP + H2O <=> Phosphoribosyl-AMP + Diphosphate (R04035, EC 3.6.1.31). Catalysed by phosphoribosyl-ATP pyrophosphohydrolase: hisE (CPHO_06040).
3) Phosphoribosyl-AMP => 5-(5-Phospho-D-ribosylaminoformimino)-1-(5-phosphoribosyl)-imidazole-4-carboxamide. Phosphoribosyl-AMP + H2O <=> 5-(5-Phospho-D-ribosylaminoformimino)-1-(5-phosphoribosyl)-imidazole-4-carboxamide (R04037, EC 3.5.4.19). Catalysed by phosphoribosyl-AMP cyclohydrolase: CPHO_04510.
4) 5-(5-Phospho-D-ribosylaminoformimino)-1-(5-phosphoribosyl)-imidazole-4-carboxamide <=> N-(5'-Phospho-D-1'-ribulosylformimino)-5-amino-1-(5''-phospho-D-ribosyl)-4-imidazolecarboxamide (R04640, EC 5.3.1.16). Catalysed by phosphoribosyl isomerase A: CPHO_04495.
5) N-(5'-Phospho-D-1'-ribulosylformimino)-5-amino-1-(5''-phospho-D-ribosyl)-4-imidazolecarboxamide => D-erythro-1-(Imidazol-4-yl)glycerol 3-phosphate. N-(5'-Phospho-D-1'-ribulosylformimino)-5-amino-1-(5''-phospho-D-ribosyl)-4-imidazolecarboxamide + L-Glutamine <=> D-erythro-1-(Imidazol-4-yl)glycerol 3-phosphate + 1-(5'-Phosphoribosyl)-5-amino-4-imidazolecarboxamide + L-Glutamate (R04558, EC 4.3.2.10). Catalysed by imidazole glycerol-phosphate synthase subunit HisF: CPHO_04505; imidazole glycerol-phosphate synthase subunit HisH: CPHO_04490.
6) D-erythro-1-(Imidazol-4-yl)glycerol 3-phosphate => 3-(Imidazol-4-yl)-2-oxopropyl phosphate. D-erythro-1-(Imidazol-4-yl)glycerol 3-phosphate <=> 3-(Imidazol-4-yl)-2-oxopropyl phosphate + H2O (R03457, EC 4.2.1.19). Catalysed by imidazoleglycerol-phosphate dehydratase: CPHO_04475.
7) 3-(Imidazol-4-yl)-2-oxopropyl phosphate => L-Histidinol phosphate. L-Histidinol phosphate + 2-Oxoglutarate <=> 3-(Imidazol-4-yl)-2-oxopropyl phosphate + L-Glutamate (R03243, EC 2.6.1.9). Catalysed by histidinol-phosphate aminotransferase: CPHO_00760, CPHO_04470, CPHO_12120.
8) L-Histidinol phosphate => L-Histidinol. L-Histidinol phosphate + H2O <=> L-Histidinol + Orthophosphate (R03013, EC 3.1.3.15). Catalysed by histidinol-phosphatase: CPHO_09325.
9) L-Histidinol => L-Histidinal. L-Histidinol + NAD+ <=> L-Histidinal + NADH + H+ (R03012, EC 1.1.1.23). Catalysed by histidinol dehydrogenase: CPHO_04465.
10) L-Histidinal => L-Histidine. L-Histidinal + H2O + NAD+ <=> L-Histidine + NADH + H+ (R01163, EC 1.1.1.23). Catalysed by histidinol dehydrogenase: CPHO_04465.

Reaction sequence 4
1) Chorismate => Anthranilate. Chorismate + Ammonia <=> Anthranilate + Pyruvate + H2O (R00985, EC 4.1.3.27). Catalysed by anthranilate synthase component I: CPHO_12045; anthranilate synthase component II: CPHO_12050. Alternatively: Chorismate + L-Glutamine <=> Anthranilate + Pyruvate + L-Glutamate (R00986, EC 4.1.3.27). Catalysed by anthranilate synthase component I: CPHO_12045; anthranilate synthase component II: CPHO_12050.
2) Anthranilate => N-(5-Phospho-D-ribosyl)anthranilate. N-(5-Phospho-D-ribosyl)anthranilate + Diphosphate <=> Anthranilate + 5-Phospho-alpha-D-ribose 1-diphosphate (R01073, EC 2.4.2.18). Catalysed by anthranilate phosphoribosyltransferase: CPHO_12055.
3) N-(5-Phospho-D-ribosyl)anthranilate <=> 1-(2-Carboxyphenylamino)-1-deoxy-D-ribulose 5-phosphate (R03509, EC 5.3.1.24). Catalysed by indole-3-glycerol phosphate synthase / phosphoribosylanthranilate isomerase: CPHO_12060; phosphoribosyl isomerase A: CPHO_04495.
4) 1-(2-Carboxyphenylamino)-1-deoxy-D-ribulose 5-phosphate => Indoleglycerol phosphate. 1-(2-Carboxyphenylamino)-1-deoxy-D-ribulose 5-phosphate <=> Indoleglycerol phosphate + CO2 + H2O (R03508, EC 4.1.1.48). Catalysed by indole-3-glycerol phosphate synthase: CPHO_04520; indole-3-glycerol phosphate synthase / phosphoribosylanthranilate isomerase: CPHO_12060.
5) Indoleglycerol phosphate => L-Tryptophan. L-Serine + Indoleglycerol phosphate <=> L-Tryptophan + D-Glyceraldehyde 3-phosphate + H2O (R02722, EC 4.2.1.20). Catalysed by tryptophan synthase alpha chain: CPHO_12070; tryptophan synthase beta chain: CPHO_12065.

Reaction sequence 5
1) Glycerone phosphate <=> D-Glyceraldehyde 3-phosphate. D-Glyceraldehyde 3-phosphate <=> Glycerone phosphate (R01015, EC 5.3.1.1). Catalysed by triosephosphate isomerase (TIM): CPHO_05820.
2) D-Glyceraldehyde 3-phosphate <=> 3-Phospho-D-glyceroyl phosphate. D-Glyceraldehyde 3-phosphate + Orthophosphate + NAD+ <=> 3-Phospho-D-glyceroyl phosphate + NADH + H+ (R01061, EC 1.2.1.12). Catalysed by glyceraldehyde 3-phosphate dehydrogenase (phosphorylating): CPHO_05810, CPHO_08610.
3) 3-Phospho-D-glyceroyl phosphate <=> 3-Phospho-D-glycerate. ATP + 3-Phospho-D-glycerate <=> ADP + 3-Phospho-D-glyceroyl phosphate (R01512, EC 2.7.2.3). Catalysed by phosphoglycerate kinase: pgk (CPHO_05815).
4) 3-Phospho-D-glycerate <=> 2-Phospho-D-glycerate. 2-Phospho-D-glycerate <=> 3-Phospho-D-glycerate (R01518, EC 5.4.2.11). Catalysed by 2,3-bisphosphoglycerate-dependent phosphoglycerate mutase: gpmA (CPHO_01595).
5) 2-Phospho-D-glycerate <=> Phosphoenolpyruvate. 2-Phospho-D-glycerate <=> Phosphoenolpyruvate + H2O (R00658, EC 4.2.1.11). Catalysed by enolase 1/2/3: eno (CPHO_08175).
6) Phosphoenolpyruvate => Pyruvate. ATP + Pyruvate <=> ADP + Phosphoenolpyruvate (R00200, EC 2.7.1.40). Catalysed by pyruvate kinase: CPHO_04530.

Reaction sequence 6
1) L-Aspartate => 4-Phospho-L-aspartate. Reaction R00480 (CPHO_01025), as in step 1 of reaction sequence 2.
2) 4-Phospho-L-aspartate => L-Aspartate 4-semialdehyde. Reaction R02291 (CPHO_01030), as in step 2 of reaction sequence 2.
3) L-Aspartate 4-semialdehyde => L-Homoserine. L-Homoserine + NAD+ <=> L-Aspartate 4-semialdehyde + NADH + H+ (R01773, EC 1.1.1.3). Catalysed by homoserine dehydrogenase: CPHO_07625. Alternatively: L-Homoserine + NADP+ <=> L-Aspartate 4-semialdehyde + NADPH + H+ (R01775, EC 1.1.1.3). Catalysed by homoserine dehydrogenase: CPHO_07625.
4) L-Homoserine => O-Phospho-L-homoserine. ATP + L-Homoserine <=> ADP + O-Phospho-L-homoserine (R01771, EC 2.7.1.39). Catalysed by homoserine kinase: CPHO_07620.
5) O-Phospho-L-homoserine => L-Threonine. O-Phospho-L-homoserine + H2O <=> L-Threonine + Orthophosphate (R01466, EC 4.2.3.1). Catalysed by threonine synthase: CPHO_03870.

Reaction sequence 7
1) L-Glutamate => N-Acetyl-L-glutamate. Acetyl-CoA + L-Glutamate <=> CoA + N-Acetyl-L-glutamate (R00259, EC 2.3.1.1). Catalysed by glutamate N-acetyltransferase / amino-acid N-acetyltransferase: CPHO_06435; N-acetylglutamate synthase: CPHO_10855.
2) N-Acetyl-L-glutamate => N-Acetyl-L-glutamate 5-phosphate. ATP + N-Acetyl-L-glutamate <=> ADP + N-Acetyl-L-glutamate 5-phosphate (R02649, EC 2.7.2.8). Catalysed by acetylglutamate kinase: CPHO_06430.
3) N-Acetyl-L-glutamate 5-phosphate => N-Acetyl-L-glutamate 5-semialdehyde. N-Acetyl-L-glutamate 5-semialdehyde + Orthophosphate + NADP+ <=> N-Acetyl-L-glutamate 5-phosphate + NADPH + H+ (R03443, EC 1.2.1.38). Catalysed by N-acetyl-gamma-glutamyl-phosphate reductase: CPHO_06440.
4) N-Acetyl-L-glutamate 5-semialdehyde => N-Acetylornithine. N-Acetylornithine + 2-Oxoglutarate <=> N-Acetyl-L-glutamate 5-semialdehyde + L-Glutamate (R02283, EC 2.6.1.11). Catalysed by acetylornithine/N-succinyldiaminopimelate aminotransferase: argD.
5) N-Acetylornithine => L-Ornithine. N-Acetylornithine + L-Glutamate <=> L-Ornithine + N-Acetyl-L-glutamate (R02282, EC 2.3.1.35). Catalysed by glutamate N-acetyltransferase / amino-acid N-acetyltransferase: CPHO_06435.

Reaction sequence 8
1) D-Fructose 6-phosphate + D-Glyceraldehyde 3-phosphate <=> D-Erythrose 4-phosphate + D-Xylulose 5-phosphate (R01067, EC 2.2.1.1). Catalysed by transketolase: CPHO_05850.
2) D-Erythrose 4-phosphate + D-Fructose 6-phosphate <=> Sedoheptulose 7-phosphate + D-Glyceraldehyde 3-phosphate. Sedoheptulose 7-phosphate + D-Glyceraldehyde 3-phosphate <=> D-Erythrose 4-phosphate + D-Fructose 6-phosphate (R08575, EC 2.2.1.2). Catalysed by transaldolase: CPHO_05845.
3) Sedoheptulose 7-phosphate + D-Glyceraldehyde 3-phosphate <=> D-Ribose 5-phosphate + D-Xylulose 5-phosphate (R01641, EC 2.2.1.1). Catalysed by transketolase: CPHO_05850.
4) D-Xylulose 5-phosphate <=> D-Ribulose 5-phosphate. D-Ribulose 5-phosphate <=> D-Xylulose 5-phosphate (R01529, EC 5.1.3.1). Catalysed by ribulose-phosphate 3-epimerase: CPHO_05760.
5) D-Ribulose 5-phosphate <=> D-Ribose 5-phosphate. D-Ribose 5-phosphate <=> D-Ribulose 5-phosphate (R01056, EC 5.3.1.6). Catalysed by ribose 5-phosphate isomerase B: CPHO_03155.

Reaction sequence 9
1) Oxaloacetate + Acetyl-CoA => Citrate. Citrate + CoA <=> Acetyl-CoA + H2O + Oxaloacetate (R00351, EC 2.3.3.1, 2.3.3.5). Catalysed by citrate synthase: CPHO_09180; 2-methylcitrate synthase: CPHO_09805.
2) Citrate => Isocitrate. Citrate <=> cis-Aconitate + H2O (R01325, EC 4.2.1.3). Catalysed by aconitate hydratase: acnA (CPHO_05950). Then: Isocitrate <=> cis-Aconitate + H2O (R01900, EC 4.2.1.3). Catalysed by aconitate hydratase: acnA. Alternatively: Citrate <=> Isocitrate (R01324, EC 4.2.1.3). Catalysed by aconitate hydratase: acnA.
3) Isocitrate => 2-Oxoglutarate. Isocitrate + NADP+ <=> Oxalosuccinate + NADPH + H+ (R01899, EC 1.1.1.42). Catalysed by isocitrate dehydrogenase: CPHO_09895. Then: Oxalosuccinate <=> 2-Oxoglutarate + CO2 (R00268, EC 1.1.1.42). Catalysed by isocitrate dehydrogenase: CPHO_09895. Alternatively: Isocitrate + NADP+ <=> 2-Oxoglutarate + CO2 + NADPH + H+ (R00267, EC 1.1.1.42). Catalysed by isocitrate dehydrogenase: CPHO_09895.

Reaction sequence 10
1) L-Glutamate => L-Glutamyl 5-phosphate. ATP + L-Glutamate <=> ADP + L-Glutamyl 5-phosphate (R00239, EC 2.7.2.11). Catalysed by glutamate 5-kinase: CPHO_03280.
2) L-Glutamyl 5-phosphate => L-Glutamate 5-semialdehyde. L-Glutamate 5-semialdehyde + Orthophosphate + NADP+ <=> L-Glutamyl 5-phosphate + NADPH + H+ (R03313, EC 1.2.1.41). Catalysed by glutamate-5-semialdehyde dehydrogenase: CPHO_03310.
3) L-Glutamate 5-semialdehyde => (S)-1-Pyrroline-5-carboxylate. L-Glutamate 5-semialdehyde <=> (S)-1-Pyrroline-5-carboxylate + H2O (R03314). Non-enzymatic.
4) (S)-1-Pyrroline-5-carboxylate => L-Proline. L-Proline + NADP+ <=> (S)-1-Pyrroline-5-carboxylate + NADPH + H+ (R01251, EC 1.5.1.2). Catalysed by pyrroline-5-carboxylate reductase: CPHO_01625.

Reaction sequence 11
1) Carbamoyl phosphate + L-Ornithine => L-Citrulline. Carbamoyl phosphate + L-Ornithine <=> Orthophosphate + L-Citrulline (R01398, EC 2.1.3.3). Catalysed by ornithine carbamoyltransferase: CPHO_06420.
2) L-Citrulline + L-Aspartate => N-(L-Arginino)succinate. ATP + L-Citrulline + L-Aspartate <=> AMP + Diphosphate + N-(L-Arginino)succinate (R01954, EC 6.3.4.5). Catalysed by argininosuccinate synthase: CPHO_06410.
3) N-(L-Arginino)succinate => L-Arginine + Fumarate. N-(L-Arginino)succinate <=> Fumarate + L-Arginine (R01086, EC 4.3.2.1). Catalysed by argininosuccinate lyase: CPHO_06405.

Reaction sequence 12
1) L-Serine => O-Acetyl-L-serine. L-Serine + Acetyl-CoA <=> O-Acetyl-L-serine + CoA (R00586, EC 2.3.1.30). Catalysed by serine O-acetyltransferase: CPHO_02625.
2) O-Acetyl-L-serine + Hydrogen sulfide => L-Cysteine. O-Acetyl-L-serine + Hydrogen sulfide <=> L-Cysteine + Acetate (R00897, EC 2.5.1.47). Catalysed by cysteine synthase: CPHO_02630.

Reaction sequence 13 (genes listed for only part of it)
1) L-Aspartate => 4-Phospho-L-aspartate. Reaction R00480 (CPHO_01025), as in step 1 of reaction sequence 2.
2) 4-Phospho-L-aspartate => L-Aspartate 4-semialdehyde. Reaction R02291 (CPHO_01030), as in step 2 of reaction sequence 2.
3) L-Aspartate 4-semialdehyde => L-Homoserine. Reaction R01773 (CPHO_07625), as in step 3 of reaction sequence 6. Alternatively: Reaction R01775 (CPHO_07625), as in step 3 of reaction sequence 6.
4) L-Homoserine => O-Succinyl-L-homoserine. Succinyl-CoA + L-Homoserine <=> CoA + O-Succinyl-L-homoserine (R01777, EC 2.3.1.46). Catalysed by homoserine O-acetyltransferase/O-succinyltransferase: CPHO_09980.
5) O-Succinyl-L-homoserine => L-Cystathionine. Reaction R03260. No gene is listed for this step.
6) From the product of step 3: L-Homoserine => O-Phospho-L-homoserine. Reaction R01771 (CPHO_07620), as in step 4 of reaction sequence 6.
7) O-Phospho-L-homoserine => L-Cystathionine. Reaction R13363. No gene is listed for this step.
8) L-Cystathionine => L-Homocysteine. L-Cystathionine + H2O <=> L-Homocysteine + Ammonia + Pyruvate (R01286, EC 4.4.1.13). Catalysed by cysteine-S-conjugate beta-lyase: CPHO_03440.
9) L-Homocysteine => L-Methionine. 5-Methyltetrahydropteroyltri-L-glutamate + L-Homocysteine <=> Tetrahydropteroyltri-L-glutamate + L-Methionine (R04405, EC 2.1.1.14). Catalysed by 5-methyltetrahydropteroyltriglutamate--homocysteine methyltransferase: CPHO_00110.

Reaction sequence 14 (genes listed for only part of it)
1) Phosphoenolpyruvate + D-Erythrose 4-phosphate => 2-Dehydro-3-deoxy-D-arabino-heptonate 7-phosphate. Phosphoenolpyruvate + D-Erythrose 4-phosphate + H2O <=> 2-Dehydro-3-deoxy-D-arabino-heptonate 7-phosphate + Orthophosphate (R01826, EC 2.5.1.54). Catalysed by 3-deoxy-7-phosphoheptulonate synthase: CPHO_04155.
2) 2-Dehydro-3-deoxy-D-arabino-heptonate 7-phosphate => 3-Dehydroquinate. 2-Dehydro-3-deoxy-D-arabino-heptonate 7-phosphate <=> 3-Dehydroquinate + Orthophosphate (R03083, EC 4.2.3.4). Catalysed by 3-dehydroquinate synthase: CPHO_05615.
3) 3-Dehydroquinate => 3-Dehydroshikimate. 3-Dehydroquinate <=> 3-Dehydroshikimate + H2O (R03084, EC 4.2.1.10). Catalysed by 3-dehydroquinate dehydratase II: CPHO_05620.
4) 3-Dehydroshikimate => Shikimate. Reaction R02413. No gene is listed for this step.
5) Shikimate => Shikimate 3-phosphate. ATP + Shikimate <=> ADP + Shikimate 3-phosphate (R02412, EC 2.7.1.71). Catalysed by shikimate kinase: CPHO_05610.
6) Shikimate 3-phosphate => 5-O-(1-Carboxyvinyl)-3-phosphoshikimate. Phosphoenolpyruvate + Shikimate 3-phosphate <=> Orthophosphate + 5-O-(1-Carboxyvinyl)-3-phosphoshikimate (R03460, EC 2.5.1.19). Catalysed by 3-phosphoshikimate 1-carboxyvinyltransferase: CPHO_09505.
7) 5-O-(1-Carboxyvinyl)-3-phosphoshikimate => Chorismate. 5-O-(1-Carboxyvinyl)-3-phosphoshikimate <=> Chorismate + Orthophosphate (R01714, EC 4.2.3.5). Catalysed by chorismate synthase: CPHO_05605.

Reaction sequence 15
1) Chorismate <=> Prephenate (R01715, EC 5.4.99.5). Catalysed by chorismate mutase: CPHO_08900.
2) Prephenate => Phenylpyruvate. Prephenate <=> Phenylpyruvate + H2O + CO2 (R01373, EC 4.2.1.51). Catalysed by prephenate dehydratase: CPHO_11645.
3) Phenylpyruvate => L-Phenylalanine. L-Phenylalanine + 2-Oxoglutarate <=> Phenylpyruvate + L-Glutamate (R00694, EC 2.6.1.9). Catalysed by histidinol-phosphate aminotransferase: CPHO_00760, CPHO_04470, CPHO_12120.

Reaction sequence 16
1) Chorismate => Prephenate. Reaction R01715 (CPHO_08900), as in step 1 of reaction sequence 15.
2) Prephenate => 3-(4-Hydroxyphenyl)pyruvate. Prephenate + NAD+ <=> 3-(4-Hydroxyphenyl)pyruvate + CO2 + NADH + H+ (R01728, EC 1.3.1.12). Catalysed by prephenate dehydrogenase: CPHO_00800.
3) 3-(4-Hydroxyphenyl)pyruvate => L-Tyrosine. L-Tyrosine + 2-Oxoglutarate <=> 3-(4-Hydroxyphenyl)pyruvate + L-Glutamate (R00734, EC 2.6.1.9). Catalysed by histidinol-phosphate aminotransferase: CPHO_00760, CPHO_04470, CPHO_12120.

Reaction sequence 17 (genes listed for only part of it)
1) Pyruvate => (R)-2-Methylmalate. Reaction R07399. No gene is listed for this step.
2) (R)-2-Methylmalate => 2-Methylmaleate. (R)-2-Methylmalate <=> 2-Methylmaleate + H2O (R03896, EC 4.2.1.35). Catalysed by 3-isopropylmalate/(R)-2-methylmalate dehydratase large subunit: CPHO_06660; 3-isopropylmalate/(R)-2-methylmalate dehydratase small subunit: CPHO_06655.
3) 2-Methylmaleate => D-erythro-3-Methylmalate. 2-Methylmaleate + H2O <=> D-erythro-3-Methylmalate (R03898, EC 4.2.1.35). Catalysed by 3-isopropylmalate/(R)-2-methylmalate dehydratase large subunit: CPHO_06660; 3-isopropylmalate/(R)-2-methylmalate dehydratase small subunit: CPHO_06655.
4) D-erythro-3-Methylmalate => 2-Oxobutanoate. 2-Oxobutanoate + CO2 + NADH + H+ <=> D-erythro-3-Methylmalate + NAD+ (R00994, EC 1.1.1.85). Catalysed by 3-isopropylmalate dehydrogenase: CPHO_06950.

Reaction sequence 18 (genes listed for only part of it)
1) L-Methionine => S-Adenosyl-L-methionine. Orthophosphate + Diphosphate + S-Adenosyl-L-methionine <=> ATP + L-Methionine + H2O (R00177, EC 2.5.1.6). Catalysed by S-adenosylmethionine synthetase: CPHO_05730.
2) S-Adenosyl-L-methionine => S-Adenosyl-L-homocysteine. Reaction R10404. No gene is listed for this step.
3) S-Adenosyl-L-homocysteine => S-Ribosyl-L-homocysteine. S-Adenosyl-L-homocysteine + H2O <=> S-Ribosyl-L-homocysteine + Adenine (R00194, EC 3.2.2.9). Catalysed by adenosylhomocysteine nucleosidase: CPHO_11120.
4) S-Ribosyl-L-homocysteine => L-Homocysteine. S-Ribosyl-L-homocysteine <=> (S)-4,5-Dihydroxypentane-2,3-dione + L-Homocysteine (R01291, EC 4.4.1.21). Catalysed by S-ribosylhomocysteine lyase: CPHO_01390.
5) L-Homocysteine => L-Cystathionine. Reaction R10305. No gene is listed for this step.
6) L-Cystathionine => L-Cysteine. Reaction R01001. No gene is listed for this step.

Reaction sequence 19 (genes listed for only part of it)
1) 3-Phospho-D-glycerate <=> 3-Phosphonooxypyruvate. 3-Phospho-D-glycerate + NAD+ <=> 3-Phosphonooxypyruvate + NADH + H+ (R01513, EC 1.1.1.95). Catalysed by D-3-phosphoglycerate dehydrogenase / 2-oxoglutarate reductase: CPHO_06955.
2) 3-Phosphonooxypyruvate <=> O-Phospho-L-serine. O-Phospho-L-serine + 2-Oxoglutarate <=> 3-Phosphonooxypyruvate + L-Glutamate (R04173, EC 2.6.1.52). Catalysed by phosphoserine aminotransferase: CPHO_09185.
3) O-Phospho-L-serine => L-Serine. Reaction R00582. No gene is listed for this step.

Reaction sequence 20 (genes listed for only part of it)
1) D-Ribulose 5-phosphate + Formaldehyde <=> D-arabino-Hex-3-ulose 6-phosphate. Reaction R05338. No gene is listed for this step.
2) D-arabino-Hex-3-ulose 6-phosphate <=> D-Fructose 6-phosphate. Reaction R05339. No gene is listed for this step.
3) D-Fructose 6-phosphate <=> D-Fructose 1,6-bisphosphate. ATP + D-Fructose 6-phosphate <=> ADP + D-Fructose 1,6-bisphosphate (R00756, EC 2.7.1.11). Catalysed by ATP-dependent phosphofructokinase / diphosphate-dependent phosphofructokinase: CPHO_07330.
4) D-Fructose 1,6-bisphosphate <=> D-Glyceraldehyde 3-phosphate. D-Fructose 1,6-bisphosphate <=> Glycerone phosphate + D-Glyceraldehyde 3-phosphate (R01068, EC 4.1.2.13). Catalysed by fructose-bisphosphate aldolase, class II: CPHO_10990.

Further reactions
L-Threonine => 2-Oxobutanoate. L-Threonine <=> 2-Oxobutanoate + Ammonia (R00996, EC 4.3.1.19). Catalysed by threonine dehydratase: CPHO_04410.
L-Arogenate => L-Phenylalanine. L-Arogenate <=> L-Phenylalanine + H2O + CO2 (R00691, EC 4.2.1.51). Catalysed by prephenate dehydratase: CPHO_11645.
D-Ribose 5-phosphate => 5-Phospho-alpha-D-ribose 1-diphosphate. ATP + D-Ribose 5-phosphate <=> AMP + 5-Phospho-alpha-D-ribose 1-diphosphate (R01049, EC 2.7.6.1). Catalysed by ribose-phosphate pyrophosphokinase: CPHO_08585.
Pyruvate => Oxaloacetate. ATP + Pyruvate + HCO3- <=> ADP + Orthophosphate + Oxaloacetate (R00344, EC 6.4.1.1). Catalysed by pyruvate carboxylase: CPHO_09800.
3-Methyl-2-oxobutanoic acid => alpha-Isopropylmalate. alpha-Isopropylmalate + CoA <=> Acetyl-CoA + 3-Methyl-2-oxobutanoic acid + H2O (R01213, EC 2.3.3.13). Catalysed by 2-isopropylmalate synthase: CPHO_01015.
alpha-Isopropylmalate => (2R,3S)-3-Isopropylmalate. (2R,3S)-3-Isopropylmalate <=> alpha-Isopropylmalate (R10170, EC 4.2.1.33). Catalysed by 3-isopropylmalate/(R)-2-methylmalate dehydratase large subunit: CPHO_06660; 3-isopropylmalate/(R)-2-methylmalate dehydratase small subunit: CPHO_06655.
(2R,3S)-3-Isopropylmalate => 4-Methyl-2-oxopentanoate. (2R,3S)-3-Isopropylmalate + NAD+ <=> 4-Methyl-2-oxopentanoate + CO2 + NADH + H+ (R10052, EC 1.1.1.85). Catalysed by 3-isopropylmalate dehydrogenase: CPHO_06950.
L-Aspartate => L-Asparagine. ATP + L-Aspartate + L-Glutamine + H2O <=> AMP + Diphosphate + L-Asparagine + L-Glutamate (R00578, EC 6.3.5.4). Catalysed by asparagine synthase (glutamine-hydrolysing): CPHO_04080.
L-Glutamate => L-Glutamine. ATP + L-Glutamate + Ammonia <=> ADP + Orthophosphate + L-Glutamine (R00253, EC 6.3.1.2). Catalysed by glutamine synthetase: CPHO_03840, CPHO_03985.
Glycine <=> L-Serine. 5,10-Methylenetetrahydrofolate + Glycine + H2O <=> Tetrahydrofolate + L-Serine (R00945, EC 2.1.2.1). Catalysed by glycine hydroxymethyltransferase: CPHO_08110.
L-Serine => Pyruvate. L-Serine <=> Pyruvate + Ammonia (R00220, EC 4.3.1.17, 4.3.1.19). Catalysed by L-serine dehydratase: CPHO_05535; threonine dehydratase: CPHO_04410.
2-Oxoglutarate <=> L-Glutamate. L-Alanine + 2-Oxoglutarate <=> Pyruvate + L-Glutamate (R00258, EC 2.6.1.2). Catalysed by alanine-synthesizing transaminase: CPHO_11175.
(S)-1-Pyrroline-5-carboxylate => L-Proline. L-Proline + NAD+ <=> (S)-1-Pyrroline-5-carboxylate + NADH + H+ (R01248, EC 1.5.1.2). Catalysed by pyrroline-5-carboxylate reductase: CPHO_01625.
O-Phospho-L-serine => L-Cysteine. O-Phospho-L-serine + Hydrogen sulfide <=> L-Cysteine + Orthophosphate (R07274, EC 2.5.1.47). Catalysed by cysteine synthase: CPHO_02630.
L-Histidinol => L-Histidine. L-Histidinol + 2 NAD+ + H2O <=> L-Histidine + 2 NADH + 2 H+ (R01158, EC 1.1.1.23). Catalysed by histidinol dehydrogenase: CPHO_04465.
L-Leucine <=> 4-Methyl-2-oxopentanoate. L-Leucine + 2-Oxoglutarate <=> 4-Methyl-2-oxopentanoate + L-Glutamate (R01090, EC 2.6.1.42). Catalysed by branched-chain amino acid aminotransferase: CPHO_04060.

The pathway described above: Biosynthesis of amino acids - Corynebacterium phocae
KEGG pathway cpho01230
Class: Pathway map

Modules complete in this genome
Valine/isoleucine biosynthesis, pyruvate => valine / 2-oxobutanoate => isoleucine (M00019)
Cysteine biosynthesis, serine => cysteine (M00021)
Tryptophan biosynthesis, chorismate => tryptophan (M00023)
Histidine biosynthesis, PRPP => histidine (M00026)
Ornithine biosynthesis, glutamate => ornithine (M00028)
Citrate cycle, first carbon oxidation, oxaloacetate => 2-oxoglutarate (M00010)
Glycolysis, core module involving three-carbon compounds (M00002)
PRPP biosynthesis, ribose-5P => PRPP (M00005)
Pentose phosphate pathway, non-oxidative phase, fructose-6P => ribose-5P (M00007)
Proline biosynthesis, glutamate => proline (M00015)
Lysine biosynthesis, succinyl-DAP pathway, aspartate => lysine (M00016)
Threonine biosynthesis, aspartate => homoserine => threonine (M00018)
Isoleucine biosynthesis, threonine => 2-oxobutanoate => isoleucine (M00570)
Leucine biosynthesis, 2-oxoisovalerate => 2-oxoisocaproate (M00432)
Arginine biosynthesis, ornithine => arginine (M00844)
